One subsystem of Model Exported from COBRA Toolbox (emilpaulitz/PCM), a genome-scale metabolic model of an organism or community that the file does not name: 5 reactions and 6 genes.

reaction | equation | compartment | EC | gene rule | PMID
rxn07456 | 2 Adenosine 5-triphosphate + Ammonia + Bicarbonate -> 2 Adenosine 5-diphosphate + Orthophosphate + 2 H+, proton + Carbamoyl phosphate | chloroplast | 6.3.5.5 | ATShahdara_1G36660 or ATShahdara_3G36900 | -
2-(Nomega-L-arginino)succinate arginine-lyase (fumarate-forming) | N-(L-Arginino)succinate <-> L-Arginine + 2 H+, proton + Fumarate | chloroplast | 4.3.2.1 | ATShahdara_5G19190 | -
L-arginine amidinohydrolase | H2O, water + L-Arginine <-> L-Ornithine + Urea | chloroplast | 3.5.3.1 | At4g08870 | -
Carbamoyl-phosphate:L-ornithine carbamoyltransferase | L-Ornithine + Carbamoyl phosphate <-> Orthophosphate + L-Citrulline | chloroplast | 2.1.3.3 | ATShahdara_1G67520 | -
L-Citrulline:L-aspartate ligase (AMP-forming) | Adenosine 5-triphosphate + Aspartate + L-Citrulline -> Diphosphate, Pyrophosphate + Adenosine 5-monophosphate + N-(L-Arginino)succinate | chloroplast | 6.3.4.5 | ATShahdara_4G31750 | -

Genes: ATShahdara_5G19190, ATShahdara_1G67520, ATShahdara_4G31750, ATShahdara_1G36660, ATShahdara_3G36900, At4g08870

Subsystem: MetaCyc:urea cycle